One subsystem of Path2Models BMID000000142674, a genome-scale metabolic model of Acinetobacter baumannii TYTH-1: 2 reactions and 2 genes.
The model assigns no subsystems; reactions are grouped by the KEGG pathway of their KEGG reaction, so a group may be only a fragment of its pathway. Arrows are two-way because the pipeline did not curate directions.

- H2O + penicillin <-> 6-aminopenicillanic acid zwitterion + fatty acid anion in the intracellular. Penicillin amidohydrolase (EC 3.5.1.11), encoded by M3Q_2311.
- H2O + penicillin <-> penicilloic acid in the intracellular. Penicillin hydrolase (EC 3.5.2.6), encoded by M3Q_2831.

Genes: M3Q_2311, M3Q_2831

Subsystem: Penicillin and cephalosporin biosynthesis